One subsystem of gapfilled_cpd00001_c0 (C-CoMP-STC/GEM-mit1002), a genome-scale metabolic model of an organism or community that the file does not name: 7 reactions and 6 genes.
The model file names no subsystems; reactions are grouped by the subsystem or pathway that their identifiers have in BiGG, VMH, KEGG or MetaCyc, so a group may be only a fragment of its pathway.

- ATP + Ala-Ala + UDP-N-acetylmuramoyl-L-alanyl-gamma-D-glutamyl-L-lysine => ADP + Phosphate + H+ + UDPMurAc(oyl-L-Ala-D-gamma-Glu-L-Lys-D-Ala-D-Ala) in the cytosol. UDP-N-acetylmuramoyl-L-alanyl-D-glutamyl-L-lysine:alanyl-D-alanine (EC 6.3.2.10), encoded by 2926.
- Undecaprenylphosphate + UDPMurAc(oyl-L-Ala-D-gamma-Glu-L-Lys-D-Ala-D-Ala) <=> UMP + MurAc(oyl-L-Ala-D-gamma-Glu-L-Lys-D-Ala-D-Ala)-diphospho- undecaprenol in the cytosol. UDPMurAc(oyl-L-Ala-D-gamma-Glu-L-Lys-D-Ala-D-Ala):undecaprenyl-phosphate phospho-N-acetylmuramoyl-pentapeptide-transferase (EC 2.7.8.13), encoded by 2925.
- Undecaprenylphosphate + UDP-N-acetylmuramoyl-L-alanyl-D-glutamyl-6-carboxy-L-lysyl-D-alanyl- D-alanine <=> UMP + Undecaprenyl-diphospho-N-acetylmuramoyl-L-alanyl-D-glutamyl-meso-2-6-diaminopimeloyl-D-alanyl-D-alanine in the cytosol. UDP-N-acetylmuramoyl-L-alanyl-gamma-D-glutamyl-meso-2,6-diaminopimeloyl-D-alanyl-D-alanine:undecaprenyl-phosphate phospho-N-acetylmuramoyl-pentapeptide-transferase (EC 2.7.8.13), encoded by 2925.
- UDP-N-acetylglucosamine + Undecaprenyl-diphospho-N-acetylmuramoyl-L-alanyl-D-glutamyl-meso-2-6-diaminopimeloyl-D-alanyl-D-alanine <=> UDP + Undecaprenyl-diphospho-N-acetylmuramoyl--N-acetylglucosamine-L-ala-D-glu-meso-2-6-diaminopimeloyl-D-ala-D-ala in the cytosol. UDP-N-acetyl-D-glucosamine:undecaprenyl-diphospho-N-acetylmuramoyl-L-alanyl-gamma-D-glutamyl-meso-2,6-diaminopimeloyl-D-alanyl-D-alanine 4-beta-N-acetylglucosaminlytransferase (EC 2.4.1.227), encoded by 2922.
- UDP-N-acetylglucosamine + MurAc(oyl-L-Ala-D-gamma-Glu-L-Lys-D-Ala-D-Ala)-diphospho- undecaprenol <=> UDP + Undecaprenyl-diphospho-N-acetylmuramoyl-(N-acetylglucosamine)-L-alanyl-gamma-D-glutamyl-L-lysyl-D-alanyl-D-alanine in the cytosol. UDP-N-acetyl-D-glucosamine:N-acetyl-alpha-D-muramyl(oyl-L-Ala-gamma-D-Glu-L-Lys-D-Ala-D-Ala)-diphosphoundecaprenol 4-beta-N-acetylglucosaminlytransferase (EC 2.4.1.227), encoded by 2922.
- ATP + NH3 + Undecaprenyl-diphospho-N-acetylmuramoyl-(N-acetylglucosamine)-L-alanyl-gamma-D-glutamyl-L-lysyl-D-alanyl-D-alanine => ADP + Phosphate + H+ + Undecaprenyl-diphospho-N-acetylmuramoyl-(N-acetylglucosamine)-L-alanyl-D-isoglutaminyl-L-lysyl-D-alanyl-D-alanine in the cytosol. Undecaprenyl-diphospho-N-acetylmuramoyl-(N-acetylglucosamine)-L-alanyl-gamma-D-glutamyl-L-lysyl-D-alanyl-D-alanine:ammonia ligase (ADP-forming) (EC 6.3.5.-), encoded by 3079.
- H2O + Bactoprenyl diphosphate => Phosphate + 2 H+ + Undecaprenylphosphate in the cytosol. Undecaprenyl-diphosphate phosphohydrolase (EC 3.6.1.27), encoded by 2357 or 722.

Genes: 2922, 2925, 3079, 2926, 2357, 722

Subsystem: Peptidoglycan biosynthesis